ptrich_4.1_plastid_Thylakoid_Reconstruction_ComplexFix_070224 (samseaver/RNASeq_Enzyme_Abundance): phytyl diphosphate biosynthesis
Organism: an organism or community that the file does not name
3 reactions and 1 gene.
The model file names no subsystems; reactions are grouped by the subsystem or pathway that their identifiers have in BiGG, VMH, KEGG or MetaCyc, so a group may be only a fragment of its pathway.

1. dihydrogeranylgeranyl-diphosphate:NADP+ oxidoreductase, EC 1.3.1.-
   NADPH + H+ + Geranylgeranyl diphosphate <=> NADP + Dihydrogeranylgeranyl diphosphate  (d0)
   Genes: Potri.012G068801

2. tetrahydrogeranylgeranyl-diphosphate:NADP+ oxidoreductase, EC 1.3.1.-
   Dihydrogeranylgeranyl diphosphate + NADPH + H+ <=> Tetrahydrogeranylgeranyl diphosphate + NADP  (d0)
   Genes: Potri.012G068801

3. phytyl-diphosphate:NADP+ oxidoreductase, EC 1.3.1.-
   NADPH + H+ + Tetrahydrogeranylgeranyl diphosphate <=> NADP + Phytyl diphosphate  (d0)
   Genes: Potri.012G068801